Lysine degradation in Arthrobacter sp. FB24
Subsystem of Arthrobacter_sp._FB24_SEED_model (yw595/SEED), a genome-scale metabolic model of Arthrobacter sp. FB24. It holds 3 reactions and 3 genes.
The model file names no subsystems; reactions are grouped by the subsystem or pathway that their identifiers have in BiGG, VMH, KEGG or MetaCyc, so a group may be only a fragment of its pathway.

1. Butanoyl-CoA:(acceptor) 2,3-oxidoreductase (rxn00868), EC 1.3.1.44
   NADH + H+ + Crotonyl-CoA -> NAD + Butyryl-CoA  (cytosol)
   Genes: (peg.4376) or (peg.2531)

2. L-Lysine:oxygen 2-oxidoreductase (decarboxylating) (rxn00312), EC 1.13.12.2
   O2 + L-Lysine -> H2O + CO2 + 5-Aminopentanamide  (cytosol)
   Genes: peg.1457

3. 6-Amino-2-oxohexanoate cyclation (rxn02916)
   2-Oxo-6-aminocaproate -> H2O + H+ + delta1-Piperideine-2-carboxylate  (cytosol)
   Genes: none (spontaneous)